# Propanoate metabolism - Shewanella putrefaciens 200
KEGG pathway shp00640
Organism: Shewanella putrefaciens 200 (Prokaryotes > Bacteria > other Gammaproteobacteria > Shewanella)
Projected from a reference pathway through KEGG orthologs, so not all of it need apply to this organism.
Class: Metabolism > Carbohydrate metabolism

Methylcitrate cycle (module M00982, complete in this genome)
(1) Oxaloacetate + Propanoyl-CoA <=> 2-Methylcitrate. 2-Methylcitrate + CoA <=> Propanoyl-CoA + Oxaloacetate + H2O (R00931, EC 2.3.3.5). Catalysed by 2-methylcitrate synthase: Sput200_3657.
(2) 2-Methylcitrate => 2-Methyl-trans-aconitate. 2-Methylcitrate <=> 2-Methyl-trans-aconitate + H2O (R11263, EC 4.2.1.117). Catalysed by 2-methylcitrate dehydratase (2-methyl-trans-aconitate forming): Sput200_3658.
(3) 2-Methyl-trans-aconitate <=> (Z)-But-2-ene-1,2,3-tricarboxylate (R11264, EC 5.3.3.-). Catalysed by 2-methylaconitate isomerase: Sput200_3659.
(4) (Z)-But-2-ene-1,2,3-tricarboxylate <=> (2S,3R)-3-Hydroxybutane-1,2,3-tricarboxylate. (2S,3R)-3-Hydroxybutane-1,2,3-tricarboxylate <=> (Z)-But-2-ene-1,2,3-tricarboxylate + H2O (R04425, EC 4.2.1.99). Catalysed by aconitate hydratase 2 / 2-methylisocitrate dehydratase: Sput200_3547.
(5) (2S,3R)-3-Hydroxybutane-1,2,3-tricarboxylate <=> Succinate. (2S,3R)-3-Hydroxybutane-1,2,3-tricarboxylate <=> Pyruvate + Succinate (R00409, EC 4.1.3.30). Catalysed by methylisocitrate lyase: Sput200_3656.
(6) Succinate => Fumarate. Quinone + Succinate <=> Hydroquinone + Fumarate (R02164, EC 1.3.5.1). Catalysed by succinate dehydrogenase flavoprotein subunit: Sput200_2296; succinate dehydrogenase iron-sulfur subunit: Sput200_2295; succinate dehydrogenase cytochrome b subunit: Sput200_2298; succinate dehydrogenase membrane anchor subunit: Sput200_2297; succinate dehydrogenase flavoprotein subunit: Sput200_0212; succinate dehydrogenase iron-sulfur subunit: Sput200_0211; succinate dehydrogenase subunit C: Sput200_0210; succinate dehydrogenase subunit D: Sput200_0209.
(7) Fumarate => (S)-Malate. (S)-Malate <=> Fumarate + H2O (R01082, EC 4.2.1.2). Catalysed by fumarate hydratase, class I: Sput200_0206, Sput200_2186; fumarate hydratase, class II: Sput200_0525.
(8) (S)-Malate => Oxaloacetate. (S)-Malate + NAD+ <=> Oxaloacetate + NADH + H+ (R00342, EC 1.1.1.37). Catalysed by malate dehydrogenase: Sput200_3353.

Further reactions
Propenoyl-CoA <=> 3-Hydroxypropionyl-CoA. 3-Hydroxypropionyl-CoA <=> Propenoyl-CoA + H2O (R03045, EC 4.2.1.17). Catalysed by 3-hydroxyacyl-CoA dehydrogenase / enoyl-CoA hydratase / 3-hydroxybutyryl-CoA epimerase: Sput200_2483; 3-hydroxyacyl-CoA dehydrogenase / enoyl-CoA hydratase / 3-hydroxybutyryl-CoA epimerase / enoyl-CoA isomerase: Sput200_0013.
3-Oxopropanoate => Acetyl-CoA. 3-Oxopropanoate + CoA + NAD+ <=> Acetyl-CoA + CO2 + NADH + H+ (R00705, EC 1.2.1.18, 1.2.1.27). Catalysed by malonate-semialdehyde dehydrogenase (acetylating) / methylmalonate-semialdehyde dehydrogenase: Sput200_1413, Sput200_1084.
3-Oxopropanoate => Acetyl-CoA. 3-Oxopropanoate + CoA + NADP+ <=> Acetyl-CoA + CO2 + NADPH + H+ (R00706, EC 1.2.1.18). Catalysed by malonate-semialdehyde dehydrogenase (acetylating) / methylmalonate-semialdehyde dehydrogenase: Sput200_1413, Sput200_1084.
Propanoyl-CoA <=> Propionyladenylate. Propionyladenylate + CoA <=> AMP + Propanoyl-CoA (R00926, EC 6.2.1.1, 6.2.1.17). Catalysed by acetyl-CoA synthetase: Sput200_2375; propionyl-CoA synthetase: Sput200_1745.
Propionyladenylate <=> Propanoate. ATP + Propanoate <=> Diphosphate + Propionyladenylate (R01354, EC 6.2.1.1, 6.2.1.17). Catalysed by acetyl-CoA synthetase: Sput200_2375; propionyl-CoA synthetase: Sput200_1745.
Propanoyl phosphate <=> Propanoyl-CoA. Propanoyl-CoA + Orthophosphate <=> Propanoyl phosphate + CoA (R00921, EC 2.3.1.8). Catalysed by phosphate acetyltransferase: Sput200_2409.
2-Oxobutanoate <=> Propanoyl-CoA. 2-Oxobutanoate + CoA <=> Propanoyl-CoA + Formate (R06987, EC 2.3.1.54). Catalysed by formate C-acetyltransferase: Sput200_2405.
Thiamin diphosphate + 2-Oxobutanoate => 2-(alpha-Hydroxypropyl)thiamine diphosphate. 2-Oxobutanoate + Thiamin diphosphate <=> 2-(alpha-Hydroxypropyl)thiamine diphosphate + CO2 (R10996, EC 1.2.4.4). Catalysed by 2-oxoisovalerate dehydrogenase E1 component subunit alpha: Sput200_2106; 2-oxoisovalerate dehydrogenase E1 component subunit beta: Sput200_2105.
2-(alpha-Hydroxypropyl)thiamine diphosphate + Enzyme N6-(lipoyl)lysine <=> Enzyme N6-(S-propyldihydrolipoyl)lysine + Thiamin diphosphate (R10997, EC 1.2.4.4). Catalysed by 2-oxoisovalerate dehydrogenase E1 component subunit alpha: Sput200_2106; 2-oxoisovalerate dehydrogenase E1 component subunit beta: Sput200_2105.
Enzyme N6-(S-propyldihydrolipoyl)lysine => Enzyme N6-(dihydrolipoyl)lysine + Propanoyl-CoA. Propanoyl-CoA + Enzyme N6-(dihydrolipoyl)lysine <=> CoA + Enzyme N6-(S-propyldihydrolipoyl)lysine (R10998, EC 2.3.1.168). Catalysed by 2-oxoisovalerate dehydrogenase E2 component (dihydrolipoyl transacylase): Sput200_2104.
Enzyme N6-(dihydrolipoyl)lysine => Enzyme N6-(lipoyl)lysine. Enzyme N6-(dihydrolipoyl)lysine + NAD+ <=> Enzyme N6-(lipoyl)lysine + NADH + H+ (R07618, EC 1.8.1.4). Catalysed by dihydrolipoyl dehydrogenase: Sput200_3553.
Propanoate <=> Propanoyl phosphate. ATP + Propanoate <=> ADP + Propanoyl phosphate (R01353, EC 2.7.2.1). Catalysed by acetate kinase: Sput200_2408.
3-Oxopropanoate <=> beta-Alanine. L-Alanine + 3-Oxopropanoate <=> Pyruvate + beta-Alanine (R00907, EC 2.6.1.18). Catalysed by beta-alanine--pyruvate transaminase: Sput200_1085.
beta-Alanine <=> 3-Oxopropanoate. beta-Alanine + 2-Oxoglutarate <=> 3-Oxopropanoate + L-Glutamate (R00908, EC 2.6.1.19). Catalysed by 4-aminobutyrate aminotransferase / (S)-3-amino-2-methylpropionate transaminase / 5-aminovalerate transaminase: Sput200_1105.
(S)-Methylmalonate semialdehyde => Propanoyl-CoA. (S)-Methylmalonate semialdehyde + CoA + NAD+ <=> Propanoyl-CoA + CO2 + NADH + H+ (R00935, EC 1.2.1.27). Catalysed by malonate-semialdehyde dehydrogenase (acetylating) / methylmalonate-semialdehyde dehydrogenase: Sput200_1413, Sput200_1084.
Succinate <=> Succinyl-CoA. ATP + Succinate + CoA <=> ADP + Orthophosphate + Succinyl-CoA (R00405, EC 6.2.1.5). Catalysed by succinyl-CoA synthetase alpha subunit: Sput200_2291; succinyl-CoA synthetase beta subunit: Sput200_2292.
Methylglyoxal => Hydroxyacetone. Methylglyoxal + NADPH + H+ <=> Hydroxyacetone + NADP+ (R02528, EC 1.1.1.-). Catalysed by NADP-dependent alcohol dehydrogenase: Sput200_0235.
Hydroxyacetone => Propane-1,2-diol. Propane-1,2-diol + NAD+ <=> Hydroxyacetone + NADH + H+ (R10717, EC 1.1.1.6). Catalysed by glycerol dehydrogenase: Sput200_3051, Sput200_3826.
(S)-Lactaldehyde <=> Methylglyoxal. (S)-Lactaldehyde + NAD+ <=> Methylglyoxal + NADH + H+ (R10715, EC 1.1.1.6). Catalysed by glycerol dehydrogenase: Sput200_3051, Sput200_3826.

Modules complete in this genome
Methylcitrate cycle (M00982)
